Path2Models BMID000000140374: Carotenoid biosynthesis
Organism: Pantoea ananatis (strain LMG 20103)
24 reactions and 8 genes.
The model assigns no subsystems; reactions are grouped by the KEGG pathway of their KEGG reaction, so a group may be only a fragment of its pathway. Arrows are two-way because the pipeline did not curate directions.

reaction | equation | compartment | EC | gene rule | PMID
UDP-glucose:zeaxanthin beta-D-glucosyltransferase | 2 H(+) + 2 UDP + zeaxanthin bis(beta-D-glucoside) <=> zeaxanthin + 2 UDP-D-glucose(2-) | intracellular | 2.4.1.276 | PANA_4159 | -
beta-cryptoxanthin,NADH:oxygen 3'-oxidoreductase | H2O + zeaxanthin + NAD(+) <=> H(+) + NADH(2-) + beta-cryptoxanthin + dioxygen | intracellular | 1.14.13.129 | PANA_4163 | -
beta-carotene,NADH:oxygen 3-oxidoreductase | beta-cryptoxanthin + H2O + NAD(+) <=> H(+) + NADH(2-) + dioxygen + all-trans-beta-carotene | intracellular | 1.14.13.129 | PANA_4163 or MetaCyc_GJNK_4275_MONOMER | -
carotenoid beta-end group lyase (decyclizing) | all-trans-beta-carotene <=> gamma-carotene | intracellular | 5.5.1.19 | PANA_4160 or MetaCyc_GJNK_4272_MONOMER | -
carotenoid beta-end group lyase (decyclizing) | lycopene <=> gamma-carotene | intracellular | 5.5.1.19 | PANA_4160 or MetaCyc_GJNK_4272_MONOMER | -
alpha-cryptoxanthin,NADH:oxygen 3-oxidoreductase | H2O + lutein + NAD(+) <=> H(+) + NADH(2-) + alpha-cryptoxanthin + dioxygen | intracellular | 1.14.13.129 | PANA_4163 | -
echinenone,NADH:oxygen 3'-oxidoreductase | H2O + 3'-hydroxyechinenone + NAD(+) <=> H(+) + NADH(2-) + echinenone + dioxygen | intracellular | 1.14.13.129 | PANA_4163 | -
echinenone,NADH:oxygen 3-oxidoreductase | H2O + 3-hydroxyechinenone + NAD(+) <=> H(+) + NADH(2-) + echinenone + dioxygen | intracellular | 1.14.13.129 | PANA_4163 | -
canthaxanthin,NADH:oxygen 3-oxidoreductase | H2O + adonirubin + NAD(+) <=> H(+) + NADH(2-) + canthaxanthin + dioxygen | intracellular | 1.14.13.129 | PANA_4163 | -
phoenicoxanthin,NADH:oxygen 3'-oxidoreductase | H2O + astaxanthin + NAD(+) <=> H(+) + NADH(2-) + adonirubin + dioxygen | intracellular | 1.14.13.129 | PANA_4163 | -
3'-hydroxyechinenone,NADH:oxygen 3-oxidoreductase | H2O + adonixanthin + NAD(+) <=> H(+) + NADH(2-) + 3'-hydroxyechinenone + dioxygen | intracellular | 1.14.13.129 | PANA_4163 | -
3-hydroxyechinenone,NADH:oxygen 3'-oxidoreductase | H2O + adonixanthin + NAD(+) <=> H(+) + NADH(2-) + dioxygen + 3-hydroxyechinenone | intracellular | 1.14.13.129 | PANA_4163 | -
alpha-carotene,NADH:oxygen 3-oxidoreductase | H2O + NAD(+) + zeinoxanthin <=> H(+) + NADH(2-) + alpha-carotene + dioxygen | intracellular | 1.14.13.129 | PANA_4163 | -
carotenoid beta-end group lyase (decyclizing) | delta-carotene <=> alpha-carotene | intracellular | 5.5.1.-, 5.5.1.19 | PANA_4160 | -
xanthoxin:NAD+ oxidoreductase | H(+) + NADH(2-) + abscisic aldehyde <=> 2-cis,4-trans-xanthoxin + NAD(+) | intracellular | 1.1.1.288 | MetaCyc_GJNK_2017_MONOMER | -
Neurosporene, hydrogen-donor:oxygen oxidoreductase | 2 H2O + lycopene + an oxidized electron acceptor <=> AH2 + dioxygen + neurosporene | intracellular | 1.3.5.6, 1.3.99.26, 1.3.99.30, 1.3.99.31 | PANA_4161 | -
15-cis-phytoene:acceptor oxidoreductase | 15-cis-phytoene + an oxidized electron acceptor <=> all-trans-phytofluene + AH2 | intracellular | 1.3.99.-, 1.3.99.28, 1.3.99.29, 1.3.99.30, 1.3.99.31 | PANA_4161 | -
15-cis-phytoene:acceptor oxidoreductase | all-trans-zeta-carotene + AH2 <=> all-trans-phytofluene + an oxidized electron acceptor | intracellular | 1.3.5.5, 1.3.99.-, 1.3.99.28, 1.3.99.29, 1.3.99.30, 1.3.99.31 | PANA_4161 | -
zeta-Carotene, hydrogen-donor:oxygen oxidoreductase | 2 H2O + an oxidized electron acceptor + neurosporene <=> all-trans-zeta-carotene + AH2 + dioxygen | intracellular | 1.3.5.6, 1.3.99.26, 1.3.99.28, 1.3.99.30, 1.3.99.31 | PANA_4161 | -
carotenoid beta-end group lyase (decyclizing) | neurosporene <=> beta-zeacarotene | intracellular | 5.5.1.-, 5.5.1.19 | PANA_4160 | -
carotenoid beta-end group lyase (decyclizing) | beta-zeacarotene <=> 7,8-Dihydro-beta-carotene | intracellular | 5.5.1.19 | PANA_4160 | -
Geranylgeranyl-diphosphate:geranylgeranyl-diphosphate geranylgeranyltransferase | 2 Geranylgeranyl diphosphate <=> diphosphate(3-) + (1R,2R,3R)-prephytoene diphosphate | intracellular | 2.5.1.32, 2.5.1.99 | PANA_4162 | -
prephytoene diphosphate:geranylgeranyl-diphosphate geranylgeranyltransferase | diphosphate(3-) + 15-cis-phytoene <=> (1R,2R,3R)-prephytoene diphosphate | intracellular | 2.5.1.32 | PANA_4162 | -
prephytoene diphosphate:geranylgeranyl-diphosphate geranylgeranyltransferase | diphosphate(3-) + all-trans-phytoene <=> (1R,2R,3R)-prephytoene diphosphate | intracellular | 2.5.1.32, 2.5.1.99 | PANA_4162 | -

Genes: PANA_4160, PANA_4163, PANA_4159, MetaCyc_GJNK_4275_MONOMER, MetaCyc_GJNK_4272_MONOMER, PANA_4162, PANA_4161, MetaCyc_GJNK_2017_MONOMER